seed:Glycerolipid and Glycerophospholipid Metabolism in Bacteria/Glycerate3P to Diacylglycerol3P in Pseudomonas putida KT2440
Subsystem of Pseudomonas putida KT2440 (brsynth/rptools), a genome-scale metabolic model of Pseudomonas putida KT2440. It holds 6 reactions and 4 genes.

1. R4493A9F8, EC 1.2.1.3
   2 H(+) + NADH + D-glycerate <=> H2O + D-glyceraldehyde + NAD(+)  (cytoplasm)

2. RE311AD49, EC 1.1.1.21, 1.1.1.72
   H(+) + NADH + D-glyceraldehyde <=> NAD(+) + glycerol  (cytoplasm)

3. R923AD9F1, EC 2.7.1.30
   ATP + glycerol => H(+) + sn-glycerol 3-phosphate + ADP  (cytoplasm)
   Genes: GLPK_PSEPK

4. R42D0EFCB, EC 1.1.1.94
   H(+) + NADPH + dihydroxyacetone phosphate <=> NADP(+) + sn-glycerol 3-phosphate  (cytoplasm)
   Genes: GPDA_PSEPK

5. RAD72B8F3, EC 1.1.5.3, 1.1.99.5
   H(+) + FAD + sn-glycerol 3-phosphate => FADH2 + dihydroxyacetone phosphate  (cytoplasm)
   Genes: Q88NY0_PSEPK

6. R4ED37718, EC 2.7.1.31
   D-glycerate + ATP => H(+) + 3-phospho-D-glycerate + ADP  (cytoplasm)
   Genes: Q88I24_PSEPK

Genes: GPDA_PSEPK, Q88I24_PSEPK, GLPK_PSEPK, Q88NY0_PSEPK